One subsystem of eco_can_v1 (matthewmoore1/Limonene-Project), a genome-scale metabolic model of Escherichia coli str. K-12 substr. MG1655: 9 reactions and 10 genes.
The model file names no subsystems; reactions are grouped by the subsystem or pathway that their identifiers have in BiGG, VMH, KEGG or MetaCyc, so a group may be only a fragment of its pathway.

1. Glycolaldehyde dehydrogenase, EC 1.2.1.21
   Glycolaldehyde + H2O + NAD+ → Glycolate + 2 H+ + NADH  (cytoplasm)
   Genes: aldA [b1415]

2. Aminomethyltransferase, EC 2.1.2.10
   5-Formyltetrahydrofolate + H+ → H2O + 5,10-Methenyltetrahydrofolate  (cytoplasm)
   Genes: fau [b2912]

3. methenyltetrahydrofolate cyclohydrolase, EC 1.5.1.15, 3.5.4.9
   H2O + 5,10-Methenyltetrahydrofolate ⇌ 10-Formyltetrahydrofolate + H+  (cytoplasm)
   Genes: folD [b0529]

4. formyltetrahydrofolate deformylase, EC 3.5.1.10
   10-Formyltetrahydrofolate + H2O → Formate + H+ + 5,6,7,8-Tetrahydrofolate  (cytoplasm)
   Genes: purU [b1232]

5. formate-tetrahydrofolate ligase, EC 6.3.4.3
   ATP + Formate + 5,6,7,8-Tetrahydrofolate → 10-Formyltetrahydrofolate + ADP + Phosphate  (cytoplasm)

6. Glycine Cleavage System, EC 1.4.4.2, 1.8.1.4, 2.1.2.10
   Glycine + NAD+ + 5,6,7,8-Tetrahydrofolate → CO2 + 5,10-Methylenetetrahydrofolate + NADH + Ammonium  (cytoplasm)
   Genes: gcvH [b2904] and gcvP [b2903] and gcvT [b2905] and lpd [b0116]

7. methylenetetrahydrofolate dehydrogenase (NADP), EC 1.5.1.5
   5,10-Methylenetetrahydrofolate + NADP+ ⇌ 5,10-Methenyltetrahydrofolate + NADPH  (cytoplasm)
   Genes: folD [b0529]

8. Tetrahydrofolate aminomethyltransferase, EC 2.1.2.10
   H2O + 5,10-Methenyltetrahydrofolate → 5-Formyltetrahydrofolate + H+  (cytoplasm)
   Genes: glyA [b2551]

9. 5,10-methylenetetrahydrofolate reductase (NADH), EC 1.5.1.20
   2 H+ + 5,10-Methylenetetrahydrofolate + NADH → 5-Methyltetrahydrofolate + NAD+  (cytoplasm)
   Genes: metF [b3941]

Subsystem: Folate Metabolism